Pathway: 2-Oxocarboxylic acid metabolism - Picosynechococcus sp. PCC 7002
KEGG pathway syp01210
Organism: Picosynechococcus sp. PCC 7002 (Prokaryotes > Bacteria > Cyanobacteriota > Picosynechococcus)
Derived from the reference map by orthology, which does not show that the pathway is active here.
Class: Pathway map

Valine/isoleucine biosynthesis, pyruvate => valine / 2-oxobutanoate => isoleucine (module M00019, complete in this genome):
Step 1: Pyruvate => (S)-2-Acetolactate. (S)-2-Acetolactate + CO2 <=> 2 Pyruvate (R00226, EC 2.2.1.6). Catalysed by acetolactate synthase I/II/III large subunit: ilvB (SYNPCC7002_A2770), ilvB (SYNPCC7002_A2797); acetolactate synthase I/III small subunit: ilvN (SYNPCC7002_A2704).
Step 2: (S)-2-Acetolactate <=> 3-Hydroxy-3-methyl-2-oxobutanoic acid (R05071, EC 1.1.1.86). Catalysed by ketol-acid reductoisomerase: ilvC (SYNPCC7002_A1278).
Step 3: 3-Hydroxy-3-methyl-2-oxobutanoic acid => (R)-2,3-Dihydroxy-3-methylbutanoate. (R)-2,3-Dihydroxy-3-methylbutanoate + NADP+ <=> 3-Hydroxy-3-methyl-2-oxobutanoic acid + NADPH + H+ (R04440, EC 1.1.1.86). Catalysed by ketol-acid reductoisomerase: ilvC.
  Alternative to steps 2-3: (S)-2-Acetolactate => (R)-2,3-Dihydroxy-3-methylbutanoate. (R)-2,3-Dihydroxy-3-methylbutanoate + NADP+ <=> (S)-2-Acetolactate + NADPH + H+ (R04439, EC 1.1.1.86). Catalysed by ketol-acid reductoisomerase: ilvC.
Step 4: (R)-2,3-Dihydroxy-3-methylbutanoate => 3-Methyl-2-oxobutanoic acid. (R)-2,3-Dihydroxy-3-methylbutanoate <=> 3-Methyl-2-oxobutanoic acid + H2O (R04441, EC 4.2.1.9). Catalysed by dihydroxy-acid dehydratase: ilvD (SYNPCC7002_A0652).
Step 5: 3-Methyl-2-oxobutanoic acid <=> L-Valine. L-Valine + 2-Oxoglutarate <=> 3-Methyl-2-oxobutanoic acid + L-Glutamate (R01214, EC 2.6.1.42). Catalysed by branched-chain amino acid aminotransferase: ilvE (SYNPCC7002_A1863).
Step 6: New starting compound: 2-Oxobutanoate => (S)-2-Aceto-2-hydroxybutanoate. Pyruvate + 2-Oxobutanoate <=> (S)-2-Aceto-2-hydroxybutanoate + CO2 (R08648, EC 2.2.1.6). Catalysed by acetolactate synthase I/II/III large subunit: ilvB; acetolactate synthase I/III small subunit: ilvN.
Step 7: (S)-2-Aceto-2-hydroxybutanoate <=> (R)-3-Hydroxy-3-methyl-2-oxopentanoate (R05069, EC 1.1.1.86). Catalysed by ketol-acid reductoisomerase: ilvC.
Step 8: (R)-3-Hydroxy-3-methyl-2-oxopentanoate => (R)-2,3-Dihydroxy-3-methylpentanoate. (R)-2,3-Dihydroxy-3-methylpentanoate + NADP+ <=> (R)-3-Hydroxy-3-methyl-2-oxopentanoate + NADPH + H+ (R05068, EC 1.1.1.86). Catalysed by ketol-acid reductoisomerase: ilvC.
Step 9: (R)-2,3-Dihydroxy-3-methylpentanoate => (S)-3-Methyl-2-oxopentanoic acid. (R)-2,3-Dihydroxy-3-methylpentanoate <=> (S)-3-Methyl-2-oxopentanoic acid + H2O (R05070, EC 4.2.1.9). Catalysed by dihydroxy-acid dehydratase: ilvD.
Step 10: (S)-3-Methyl-2-oxopentanoic acid <=> L-Isoleucine. L-Isoleucine + 2-Oxoglutarate <=> (S)-3-Methyl-2-oxopentanoic acid + L-Glutamate (R02199, EC 2.6.1.42). Catalysed by branched-chain amino acid aminotransferase: ilvE.

Citrate cycle, first carbon oxidation, oxaloacetate => 2-oxoglutarate (module M00010, complete in this genome):
Step 1: Oxaloacetate + Acetyl-CoA => Citrate. Citrate + CoA <=> Acetyl-CoA + H2O + Oxaloacetate (R00351, EC 2.3.3.1, 2.3.3.5). Catalysed by citrate synthase: SYNPCC7002_A2623.
Step 2: Citrate => Isocitrate. Citrate <=> cis-Aconitate + H2O (R01325, EC 4.2.1.3). Catalysed by aconitate hydratase 2 / 2-methylisocitrate dehydratase: acnB (SYNPCC7002_A1683). Then: Isocitrate <=> cis-Aconitate + H2O (R01900, EC 4.2.1.3). Catalysed by aconitate hydratase 2 / 2-methylisocitrate dehydratase: acnB. Alternatively: Citrate <=> Isocitrate (R01324, EC 4.2.1.3). Catalysed by aconitate hydratase 2 / 2-methylisocitrate dehydratase: acnB.
Step 3: Isocitrate => 2-Oxoglutarate. Isocitrate + NADP+ <=> Oxalosuccinate + NADPH + H+ (R01899, EC 1.1.1.42). Catalysed by isocitrate dehydrogenase: icd (SYNPCC7002_A0838). Then: Oxalosuccinate <=> 2-Oxoglutarate + CO2 (R00268, EC 1.1.1.42). Catalysed by isocitrate dehydrogenase: icd. Alternatively: Isocitrate + NADP+ <=> 2-Oxoglutarate + CO2 + NADPH + H+ (R00267, EC 1.1.1.42). Catalysed by isocitrate dehydrogenase: icd.

Ornithine biosynthesis, glutamate => ornithine (module M00028, complete in this genome):
Step 1: L-Glutamate => N-Acetyl-L-glutamate. Acetyl-CoA + L-Glutamate <=> CoA + N-Acetyl-L-glutamate (R00259, EC 2.3.1.1). Catalysed by glutamate N-acetyltransferase / amino-acid N-acetyltransferase: argJ (SYNPCC7002_A1130).
Step 2: N-Acetyl-L-glutamate => N-Acetyl-L-glutamate 5-phosphate. ATP + N-Acetyl-L-glutamate <=> ADP + N-Acetyl-L-glutamate 5-phosphate (R02649, EC 2.7.2.8). Catalysed by acetylglutamate kinase: argB (SYNPCC7002_A2516).
Step 3: N-Acetyl-L-glutamate 5-phosphate => N-Acetyl-L-glutamate 5-semialdehyde. N-Acetyl-L-glutamate 5-semialdehyde + Orthophosphate + NADP+ <=> N-Acetyl-L-glutamate 5-phosphate + NADPH + H+ (R03443, EC 1.2.1.38). Catalysed by N-acetyl-gamma-glutamyl-phosphate reductase: argC (SYNPCC7002_A2102).
Step 4: N-Acetyl-L-glutamate 5-semialdehyde => N-Acetylornithine. N-Acetylornithine + 2-Oxoglutarate <=> N-Acetyl-L-glutamate 5-semialdehyde + L-Glutamate (R02283, EC 2.6.1.11). Catalysed by acetylornithine/N-succinyldiaminopimelate aminotransferase: argD (SYNPCC7002_A0326).
Step 5: N-Acetylornithine => L-Ornithine. N-Acetylornithine + L-Glutamate <=> L-Ornithine + N-Acetyl-L-glutamate (R02282, EC 2.3.1.35). Catalysed by glutamate N-acetyltransferase / amino-acid N-acetyltransferase: argJ.

Leucine biosynthesis, 2-oxoisovalerate => 2-oxoisocaproate (module M00432, complete in this genome):
Step 1: 3-Methyl-2-oxobutanoic acid + Acetyl-CoA => alpha-Isopropylmalate. alpha-Isopropylmalate + CoA <=> Acetyl-CoA + 3-Methyl-2-oxobutanoic acid + H2O (R01213, EC 2.3.3.13). Catalysed by 2-isopropylmalate synthase: SYNPCC7002_A0730, leuA (SYNPCC7002_A1356).
Step 2: alpha-Isopropylmalate => (2R,3S)-3-Isopropylmalate. alpha-Isopropylmalate <=> 2-Isopropylmaleate + H2O (R03968, EC 4.2.1.33). Catalysed by 3-isopropylmalate/(R)-2-methylmalate dehydratase large subunit: leuC (SYNPCC7002_A1353); 3-isopropylmalate/(R)-2-methylmalate dehydratase small subunit: leuD (SYNPCC7002_A0456). Then: (2R,3S)-3-Isopropylmalate <=> 2-Isopropylmaleate + H2O (R04001, EC 4.2.1.33). Catalysed by 3-isopropylmalate/(R)-2-methylmalate dehydratase large subunit: leuC; 3-isopropylmalate/(R)-2-methylmalate dehydratase small subunit: leuD.
Step 3: (2R,3S)-3-Isopropylmalate => 4-Methyl-2-oxopentanoate. (2R,3S)-3-Isopropylmalate + NAD+ <=> (2S)-2-Isopropyl-3-oxosuccinate + NADH + H+ (R04426, EC 1.1.1.85). Catalysed by 3-isopropylmalate dehydrogenase: leuB (SYNPCC7002_A2354). Then: 4-Methyl-2-oxopentanoate + CO2 <=> (2S)-2-Isopropyl-3-oxosuccinate (R01652). Non-enzymatic.

Pyruvate oxidation, pyruvate => acetyl-CoA (module M00307, complete in this genome):
Step 1: Pyruvate + Thiamin diphosphate => 2-(alpha-Hydroxyethyl)thiamine diphosphate. Pyruvate + Thiamin diphosphate <=> 2-(alpha-Hydroxyethyl)thiamine diphosphate + CO2 (R00014, EC 1.2.4.1, 2.2.1.6). Catalysed by pyruvate dehydrogenase E1 component subunit alpha: SYNPCC7002_A0353; pyruvate dehydrogenase E1 component subunit beta: pdhB (SYNPCC7002_A0655); acetolactate synthase I/II/III large subunit: ilvB; acetolactate synthase I/III small subunit: ilvN.
Step 2: 2-(alpha-Hydroxyethyl)thiamine diphosphate + Enzyme N6-(lipoyl)lysine <=> [Dihydrolipoyllysine-residue acetyltransferase] S-acetyldihydrolipoyllysine + Thiamin diphosphate (R03270, EC 1.2.4.1). Catalysed by pyruvate dehydrogenase E1 component subunit alpha: SYNPCC7002_A0353; pyruvate dehydrogenase E1 component subunit beta: pdhB.
Step 3: [Dihydrolipoyllysine-residue acetyltransferase] S-acetyldihydrolipoyllysine => Acetyl-CoA + Enzyme N6-(dihydrolipoyl)lysine. Acetyl-CoA + Enzyme N6-(dihydrolipoyl)lysine <=> CoA + [Dihydrolipoyllysine-residue acetyltransferase] S-acetyldihydrolipoyllysine (R02569, EC 2.3.1.12). Catalysed by pyruvate dehydrogenase E2 component (dihydrolipoyllysine-residue acetyltransferase): dihydrolipoamide S-acetyltransferase (SYNPCC7002_A0110).
  Alternative to steps 1-3: Pyruvate => Acetyl-CoA. Pyruvate + CoA + NAD+ <=> Acetyl-CoA + CO2 + NADH + H+ (R00209, EC 1.2.1.104). Catalysed by pyruvate dehydrogenase E1 component subunit alpha: SYNPCC7002_A0353; pyruvate dehydrogenase E1 component subunit beta: pdhB; dihydrolipoyl dehydrogenase: ipdA (SYNPCC7002_A1126); pyruvate dehydrogenase E2 component (dihydrolipoyllysine-residue acetyltransferase): dihydrolipoamide S-acetyltransferase. Alternatively: 2 Reduced ferredoxin + Acetyl-CoA + CO2 + 2 H+ <=> 2 Oxidized ferredoxin + Pyruvate + CoA (R01196, EC 1.2.7.1). Catalysed by pyruvate-ferredoxin/flavodoxin oxidoreductase: nifJ (SYNPCC7002_A1443). Alternatively: Pyruvate + CoA + Oxidized flavodoxin <=> Acetyl-CoA + CO2 + Reduced flavodoxin (R10866, EC 1.2.8.1). Catalysed by pyruvate-ferredoxin/flavodoxin oxidoreductase: nifJ.
Step 4: Enzyme N6-(dihydrolipoyl)lysine => Enzyme N6-(lipoyl)lysine. Enzyme N6-(dihydrolipoyl)lysine + NAD+ <=> Enzyme N6-(lipoyl)lysine + NADH + H+ (R07618, EC 1.8.1.4). Catalysed by dihydrolipoyl dehydrogenase: ipdA.

Ectoine biosynthesis, aspartate => ectoine (module M00033, partly present):
Step 1: L-Aspartate => 4-Phospho-L-aspartate. ATP + L-Aspartate <=> ADP + 4-Phospho-L-aspartate (R00480, EC 2.7.2.4). Catalysed by aspartate kinase: lysC (SYNPCC7002_A1267).
Step 2: 4-Phospho-L-aspartate => L-Aspartate 4-semialdehyde. L-Aspartate 4-semialdehyde + Orthophosphate + NADP+ <=> 4-Phospho-L-aspartate + NADPH + H+ (R02291, EC 1.2.1.11). Catalysed by aspartate-semialdehyde dehydrogenase: asd (SYNPCC7002_A1275).
Step 3: L-Aspartate 4-semialdehyde => L-2,4-Diaminobutanoate. L-Glutamate + L-Aspartate 4-semialdehyde <=> 2-Oxoglutarate + L-2,4-Diaminobutanoate (R06977, EC 2.6.1.76). Catalysed by diaminobutyrate-2-oxoglutarate transaminase: SYNPCC7002_G0025.
Step 4: L-2,4-Diaminobutanoate => N(gamma)-Acetyldiaminobutyrate. Reaction R06978. No gene is listed for this step.
Step 5: N(gamma)-Acetyldiaminobutyrate => Ectoine. Reaction R06979. No gene is listed for this step.

Isoleucine biosynthesis, pyruvate => 2-oxobutanoate (module M00535, partly present):
Step 1: Pyruvate => (R)-2-Methylmalate. Reaction R07399. No gene is listed for this step.
Step 2: (R)-2-Methylmalate => 2-Methylmaleate. (R)-2-Methylmalate <=> 2-Methylmaleate + H2O (R03896, EC 4.2.1.35). Catalysed by 3-isopropylmalate/(R)-2-methylmalate dehydratase large subunit: leuC; 3-isopropylmalate/(R)-2-methylmalate dehydratase small subunit: leuD.
Step 3: 2-Methylmaleate => D-erythro-3-Methylmalate. 2-Methylmaleate + H2O <=> D-erythro-3-Methylmalate (R03898, EC 4.2.1.35). Catalysed by 3-isopropylmalate/(R)-2-methylmalate dehydratase large subunit: leuC; 3-isopropylmalate/(R)-2-methylmalate dehydratase small subunit: leuD.
Step 4: D-erythro-3-Methylmalate => 2-Oxobutanoate. 2-Oxobutanoate + CO2 + NADH + H+ <=> D-erythro-3-Methylmalate + NAD+ (R00994, EC 1.1.1.85). Catalysed by 3-isopropylmalate dehydrogenase: leuB.

Further reactions:
  Links 2-Oxoglutarate + L-Phenylalanine and L-Glutamate + Phenylpyruvate. L-Phenylalanine + 2-Oxoglutarate <=> Phenylpyruvate + L-Glutamate (R00694, EC 2.6.1.1). Catalysed by aspartate aminotransferase: aspC (SYNPCC7002_A0512).
  Links 2-Oxoglutarate + L-Tyrosine and L-Glutamate + 3-(4-Hydroxyphenyl)pyruvate. L-Tyrosine + 2-Oxoglutarate <=> 3-(4-Hydroxyphenyl)pyruvate + L-Glutamate (R00734, EC 2.6.1.1). Catalysed by aspartate aminotransferase: aspC.
  2-Oxoglutarate => Succinyl-CoA. 2-Oxoglutarate + CoA + NAD+ <=> Succinyl-CoA + CO2 + NADH + H+ (R08549, EC 1.2.1.105). Catalysed by dihydrolipoyl dehydrogenase: ipdA.
  2-Oxoadipate => Glutaryl-CoA. 2-Oxoadipate + CoA + NAD+ <=> Glutaryl-CoA + CO2 + NADH + H+ (R01933, EC 1.2.1.-). Catalysed by dihydrolipoyl dehydrogenase: ipdA.
  3-Methyl-2-oxobutanoic acid => 2-Methylpropanoyl-CoA. 3-Methyl-2-oxobutanoic acid + CoA + NAD+ <=> 2-Methylpropanoyl-CoA + CO2 + NADH + H+ (R01210, EC 1.2.1.25). Catalysed by dihydrolipoyl dehydrogenase: ipdA.
  2-Oxobutanoate <=> (S)-2-Aminobutanoate. (S)-2-Aminobutanoate + 2-Oxoglutarate <=> 2-Oxobutanoate + L-Glutamate (R10991, EC 2.6.1.42). Catalysed by branched-chain amino acid aminotransferase: ilvE.
  (S)-3-Methyl-2-oxopentanoic acid => (S)-2-Methylbutanoyl-CoA. (S)-3-Methyl-2-oxopentanoic acid + CoA + NAD+ <=> (S)-2-Methylbutanoyl-CoA + CO2 + NADH + H+ (R03171, EC 1.2.1.25). Catalysed by dihydrolipoyl dehydrogenase: ipdA.
  Oxaloacetate <=> L-Aspartate. L-Aspartate + 2-Oxoglutarate <=> Oxaloacetate + L-Glutamate (R00355, EC 2.6.1.1). Catalysed by aspartate aminotransferase: aspC.
  alpha-Isopropylmalate => (2R,3S)-3-Isopropylmalate. (2R,3S)-3-Isopropylmalate <=> alpha-Isopropylmalate (R10170, EC 4.2.1.33). Catalysed by 3-isopropylmalate/(R)-2-methylmalate dehydratase large subunit: leuC; 3-isopropylmalate/(R)-2-methylmalate dehydratase small subunit: leuD.
  (2R,3S)-3-Isopropylmalate => 4-Methyl-2-oxopentanoate. (2R,3S)-3-Isopropylmalate + NAD+ <=> 4-Methyl-2-oxopentanoate + CO2 + NADH + H+ (R10052, EC 1.1.1.85). Catalysed by 3-isopropylmalate dehydrogenase: leuB.
  4-Methyl-2-oxopentanoate <=> L-Leucine. L-Leucine + 2-Oxoglutarate <=> 4-Methyl-2-oxopentanoate + L-Glutamate (R01090, EC 2.6.1.42). Catalysed by branched-chain amino acid aminotransferase: ilvE.
  4-Methyl-2-oxopentanoate => 3-Methylbutanoyl-CoA. 4-Methyl-2-oxopentanoate + CoA + NAD+ <=> 3-Methylbutanoyl-CoA + CO2 + NADH + H+ (R01651, EC 1.2.1.25). Catalysed by dihydrolipoyl dehydrogenase: ipdA.
  L-Alanine <=> Pyruvate. L-Alanine + Glyoxylate <=> Pyruvate + Glycine (R00369, EC 2.6.1.44). Catalysed by alanine-glyoxylate transaminase / serine-glyoxylate transaminase / serine-pyruvate transaminase: SYNPCC7002_A0177.
  2-(2'-Methylthio)ethylmalic acid <=> 3-(2'-Methylthio)ethylmalic acid (R08620, EC 4.2.1.170). Catalysed by 3-isopropylmalate/(R)-2-methylmalate dehydratase large subunit: leuC.
  Links 2-Oxo-5-methylthiopentanoic acid and Homomethionine. 2-Oxo-5-methylthiopentanoic acid + L-Amino acid <=> Homomethionine + 2-Oxo acid (R08622, EC 2.6.1.-). Catalysed by branched-chain amino acid aminotransferase: ilvE.
  2-(3'-Methylthio)propylmalic acid <=> 3-(3'-Methylthio)propylmalic acid (R08624, EC 4.2.1.170). Catalysed by 3-isopropylmalate/(R)-2-methylmalate dehydratase large subunit: leuC.
  Links 2-Oxo-6-methylthiohexanoic acid and Dihomomethionine. 2-Oxo-6-methylthiohexanoic acid + L-Amino acid <=> Dihomomethionine + 2-Oxo acid (R08626, EC 2.6.1.-). Catalysed by branched-chain amino acid aminotransferase: ilvE.
  2-(4'-Methylthio)butylmalic acid <=> 3-(4'-Methylthio)butylmalic acid (R08628, EC 4.2.1.170). Catalysed by 3-isopropylmalate/(R)-2-methylmalate dehydratase large subunit: leuC.
  2-(5'-Methylthio)pentylmalic acid <=> 3-(5'-Methylthio)pentylmalic acid (R08634, EC 4.2.1.170). Catalysed by 3-isopropylmalate/(R)-2-methylmalate dehydratase large subunit: leuC.
  2-(6'-Methylthio)hexylmalic acid <=> 3-(6'-Methylthio)hexylmalic acid (R08641, EC 4.2.1.170). Catalysed by 3-isopropylmalate/(R)-2-methylmalate dehydratase large subunit: leuC.
  2-(7'-Methylthio)heptylmalic acid <=> 3-(7'-Methylthio)heptylmalic acid (R08645, EC 4.2.1.170). Catalysed by 3-isopropylmalate/(R)-2-methylmalate dehydratase large subunit: leuC.

Modules complete in this genome:
  Valine/isoleucine biosynthesis, pyruvate => valine / 2-oxobutanoate => isoleucine (M00019)
  Ornithine biosynthesis, glutamate => ornithine (M00028)
  Citrate cycle, first carbon oxidation, oxaloacetate => 2-oxoglutarate (M00010)
  Leucine biosynthesis, 2-oxoisovalerate => 2-oxoisocaproate (M00432)
  Pyruvate oxidation, pyruvate => acetyl-CoA (M00307)
